Cysteine and methionine metabolism in Gardnerella vaginalis
Subsystem of 2702.502 (emmamglass/bacterialvaginosis_interactions), a genome-scale metabolic model of Gardnerella vaginalis. It holds 5 reactions and 5 genes.
The model file names no subsystems; reactions are grouped by the subsystem or pathway that their identifiers have in BiGG, VMH, KEGG or MetaCyc, so a group may be only a fragment of its pathway.
Gene identifiers with a prefix, such as gva:HMPREF0424_0584, appear to be sequence matches in KEGG and can belong to other species.

reaction | equation | compartment | EC | gene rule | PMID
rxn04934_c: (R)-2-hydroxyacid:NAD+ oxidoreductase | NAD + (2R)-3-Sulfolactate <=> NADH + 3-Sulfopyruvate + H+ | cytosol | 1.1.1.272, 1.1.1.337 | gva:HMPREF0424_0584 | -
rxn14169_c: S-(5-deoxy-D-ribos-5-yl)-L-homocysteine homocysteine-lyase[(4S)-4,5-dihydroxypentan-2,3-dione-forming] | S-Ribosylhomocysteine => N-(3-Oxododecanoyl)homoserine lactone + Homocysteine | cytosol | 4.4.1.21 | gva:HMPREF0424_1054 | -
rxn35284_c: 5-Methyltetrahydropteroyltriglutamate---Homocysteine S-Methyltransferase | 5-Methyltetrahydropteroyltri-L-glutamate + Homocysteine => Tetrahydropteroyltri-L-glutamate + L-Methionine | cytosol | 2.1.1.14 | gva:HMPREF0424_0934 | -
rxn28979_c: Methionine Adenosyltransferase | L-Methionine + H2O + ATP => Phosphate + PPi + S-Adenosyl-L-methionine + H+ | cytosol | 2.5.1.6 | gva:HMPREF0424_0913 | -
rxn00426_c: L-Serine hydro-lyase (deaminating) | L-Serine <=> Dehydroalanine + H2O | cytosol | 4.3.1.17 | gva:HMPREF0424_0569 | -

Genes: gva:HMPREF0424_0584, gva:HMPREF0424_1054, gva:HMPREF0424_0569, gva:HMPREF0424_0913, gva:HMPREF0424_0934